One subsystem of SRR9219822.asm1 (Gibbons-Lab/2021_microbiome_course_data), a genome-scale metabolic model of an organism or community that the file does not name: 16 reactions and 20 genes.
The model file names no subsystems; reactions are grouped by the subsystem or pathway that their identifiers have in BiGG, VMH, KEGG or MetaCyc, so a group may be only a fragment of its pathway.

1. N-Acetylneuraminate pyruvate-lyase, EC 2.5.1.56
   N-Acetyl-D-mannosamine + H2O + Phosphoenolpyruvate ⇌ N-Acetylneuraminate + Phosphate  (cytosol)
   Genes: k141_63_23

2. Murein polymerizing transglycosylase
   2 Undecaprenyl-diphospho-N-acetylmuramoyl-(N-acetylglucosamine)-L-ala-D-glu-meso-2,6-diaminopimeloyl-D-ala-D-ala [cytosol] → 2 H+ [cytosol] + Two linked disacharide pentapeptide murein units (uncrosslinked, middle of chain) [periplasm] + 2 Undecaprenyl diphosphate [cytosol]
   Genes: k141_165_66 or k141_202_53 or k141_306_28 or k141_34_16 or (k141_165_66 and k141_228_19) or (k141_202_53 and k141_228_19) or (k141_228_19 and k141_34_16) or (k141_149_39 and k141_228_19 and k141_306_23) or (k141_165_66 and k141_228_19 and k141_306_23) or (k141_202_53 and k141_228_19 and k141_306_23) or (k141_228_19 and k141_306_23 and k141_34_16)

3. Murein crosslinking transpeptidase 1A:(A2pm->D-ala) (periplasm)
   Two linked disacharide pentapeptide murein units (uncrosslinked, middle of chain) → D-Alanine + Two disacharide linked murein units, pentapeptide crosslinked tetrapeptide (A2pm->D-ala) (middle of chain)  (periplasm)
   Genes: k141_202_53 or k141_283_6 or k141_306_28 or k141_34_16 or (k141_202_53 and k141_283_6 and k141_306_28) or (k141_283_6 and k141_306_28 and k141_34_16)

4. Murein D,D-carboxypeptidase (murein5px4p) (periplasm), EC 3.4.16.4
   H2O + Two disacharide linked murein units, pentapeptide crosslinked tetrapeptide (A2pm->D-ala) (middle of chain) → D-Alanine + Two disacharide linked murein units, tetrapeptide corsslinked tetrapeptide (A2pm->D-ala) (middle of chain)  (periplasm)
   Genes: k141_149_13 or k141_212_81 or k141_274_27 or k141_283_3 or k141_308_38 or k141_315_27

5. Murein L,D-carboxypeptidase (murein5px4p) (periplasm), EC 3.4.17.13
   H2O + Two disacharide linked murein units, pentapeptide crosslinked tetrapeptide (A2pm->D-ala) (middle of chain) → D-Alanyl-D-alanine + Two disacharide linked murein units, tripeptide crosslinked tetrapeptide (A2pm->D-ala) (middle of chain)  (periplasm)
   Genes: k141_18_6 or k141_227_27 or k141_22_17 or k141_239_18 or k141_308_63

6. Murein crosslinking transpeptidase 1B:(A2pm->A2pm) (periplasm)
   Two linked disacharide pentapeptide murein units (uncrosslinked, middle of chain) → D-Alanyl-D-alanine + Two disacharide linked murein units, pentapeptide corsslinked tripeptide (A2pm->A2pm) (middle of chain)  (periplasm)
   Genes: k141_202_53 or k141_22_17 or k141_239_18 or k141_283_6 or k141_34_16

7. Murein L,D-carboxypeptidase (murein5px3p) (periplasm), EC 3.4.17.13
   H2O + Two disacharide linked murein units, pentapeptide corsslinked tripeptide (A2pm->A2pm) (middle of chain) → D-Alanyl-D-alanine + Two disacharide linked murein units, tripeptide crosslinked tripeptide (A2pm->A2pm) (middle of chain)  (periplasm)
   Genes: k141_18_6 or k141_227_27 or k141_22_17 or k141_239_18 or k141_308_63

8. Murein D,D-carboxypeptidase (murein5p5p) (periplasm), EC 3.4.16.4
   H2O + Two linked disacharide pentapeptide murein units (uncrosslinked, middle of chain) → D-Alanine + Two linked disacharide pentapeptide and tetrapeptide murein units (uncrosslinked, middle of chain)  (periplasm)
   Genes: k141_149_13 or k141_212_81 or k141_274_27 or k141_283_3 or k141_308_38 or k141_315_27

9. Murein D,D-carboxypeptidase (murein5p4p) (periplasm), EC 3.4.16.4
   H2O + Two linked disacharide pentapeptide and tetrapeptide murein units (uncrosslinked, middle of chain) → D-Alanine + Two linked disacharide tetrapeptide murein units (uncrosslinked, middle of chain)  (periplasm)
   Genes: k141_149_13 or k141_212_81 or k141_274_27 or k141_283_3 or k141_308_38 or k141_315_27

10. Murein L,D-carboxypeptidase (murein4p4p) (periplasm), EC 3.4.17.13
   H2O + Two linked disacharide tetrapeptide murein units (uncrosslinked, middle of chain) → D-Alanine + Two linked disacharide tetrapeptide and tripeptide murein units (uncrosslinked, middle of chain)  (periplasm)
   Genes: k141_18_6 or k141_227_27 or k141_22_17 or k141_239_18 or k141_308_63

11. Murein L,D-carboxypeptidase (murein4p3p) (periplasm), EC 3.4.17.13
   H2O + Two linked disacharide tetrapeptide and tripeptide murein units (uncrosslinked, middle of chain) → D-Alanine + Two linked disacharide tripeptide murein units (uncrosslinked, middle of chain)  (periplasm)
   Genes: k141_18_6 or k141_227_27 or k141_22_17 or k141_239_18 or k141_308_63

12. Murein L,D-carboxypeptidase (murein5p5p) (periplasm), EC 3.4.17.13
   H2O + Two linked disacharide pentapeptide murein units (uncrosslinked, middle of chain) → D-Alanyl-D-alanine + Two linked disacharide pentapeptide and tripeptide murein units (uncrosslinked, middle of chain)  (periplasm)
   Genes: k141_18_6 or k141_227_27 or k141_22_17 or k141_239_18 or k141_308_63

13. Murein D,D-carboxypeptidase (murein5p3p) (periplasm), EC 3.4.16.4
   H2O + Two linked disacharide pentapeptide and tripeptide murein units (uncrosslinked, middle of chain) → D-Alanine + Two linked disacharide tetrapeptide and tripeptide murein units (uncrosslinked, middle of chain)  (periplasm)
   Genes: k141_149_13 or k141_212_81 or k141_274_27 or k141_283_3 or k141_308_38 or k141_315_27

14. Murein polymerizing transglycosylase 2 (three linked units)
   Two linked disacharide pentapeptide murein units (uncrosslinked, middle of chain) [periplasm] + Undecaprenyl-diphospho-N-acetylmuramoyl-(N-acetylglucosamine)-L-ala-D-glu-meso-2,6-diaminopimeloyl-D-ala-D-ala [cytosol] → H+ [cytosol] + Three linked disacharide pentapeptide murein units (uncrosslinked, middle of chain) [periplasm] + Undecaprenyl diphosphate [cytosol]
   Genes: k141_165_66 or k141_202_53 or k141_34_16 or (k141_165_66 and k141_228_19) or (k141_202_53 and k141_228_19) or (k141_228_19 and k141_34_16) or (k141_149_39 and k141_228_19 and k141_306_23) or (k141_165_66 and k141_228_19 and k141_306_23) or (k141_202_53 and k141_228_19 and k141_306_23) or (k141_228_19 and k141_306_23 and k141_34_16)

15. Murein crosslinking transpeptidase 1A:(A2pm->D-ala) (periplasm)
   Three linked disacharide pentapeptide murein units (uncrosslinked, middle of chain) → 2 D-Alanine + Three disacharide linked murein units (pentapeptide crosslinked tetrapeptide (A2pm->D-ala) tetrapeptide corsslinked tetrapeptide (A2pm->D-ala)) (middle of chain)  (periplasm)
   Genes: k141_202_53 or k141_283_6 or k141_306_28 or k141_34_16 or (k141_202_53 and k141_283_6 and k141_306_28) or (k141_283_6 and k141_306_28 and k141_34_16)

16. Murein D,D-carboxypeptidase (murein5px4px4p) (periplasm), EC 3.4.16.4
   H2O + Three disacharide linked murein units (pentapeptide crosslinked tetrapeptide (A2pm->D-ala) tetrapeptide corsslinked tetrapeptide (A2pm->D-ala)) (middle of chain) → D-Alanine + Three disacharide linked murein units (tetrapeptide crosslinked tetrapeptide (A2pm->D-ala) & tetrapeptide corsslinked tetrapeptide (A2pm->D-ala)) (middle of chain)  (periplasm)
   Genes: k141_149_13 or k141_212_81 or k141_274_27 or k141_283_3 or k141_308_38 or k141_315_27

Genes: k141_63_23, k141_202_53, k141_283_6, k141_306_28, k141_34_16, k141_22_17, k141_239_18, k141_149_13, k141_212_81, k141_274_27, k141_283_3, k141_308_38, k141_315_27, k141_18_6, k141_227_27, k141_308_63, k141_165_66, k141_228_19, k141_149_39, k141_306_23

Subsystem: Murein Biosynthesis